Glycerophospholipid metabolism in Acinetobacter radioresistens SH164 (part 1 of 2)
Subsystem of AGORA2 Acinetobacter radioresistens SH164, a genome-scale metabolic model of Acinetobacter radioresistens SH164, version 2.01. It holds 190 reactions and 61 genes.

reaction | equation | compartment | EC | gene rule | PMID
2-Acyl-1-(1-alkenyl)-sn-glycero-3-phosphate hydrolase | 2-Acyl-1-(1-Alkenyl)-Sn-Glycero-3-Phosphate + H2O ⇌ 1-Alkenyl-2-acylglycerol + 2 H+ + phosphate | cytosol | - | WP_005018839.1 | -
CDPcholine:1-alkenyl-2-acylglycerol cholinephosphotransferase | 1-Alkenyl-2-acylglycerol + CDPcholine ⇌ Choline plasmalogen + CMP + H+ | cytosol | - | DOM24_RS07060 | -
Alkyl Acylglycerol Phosphoethanolamine Transferase | 1-alkyl 2-acylglycerol + CDP-ethanolamine(1-) + H+ → 1-alkyl 2-acylglycerol 3-phosphoethanolamine + CMP + H2O | cytosol | - | HMPREF0018_RS12395 or mraY | -
Acetyl-CoA:1-alkyl-sn-glycero-3-phosphate 2-O-acetyltransferase | 1-alkyl-sn-glycerol 3-phosphate(1-) + Acetyl-CoA + H+ ⇌ 2-Acetyl-1-alkyl-sn-glycero-3-phosphate + CoA | cytosol | - | WP_005019207.1 or HMPREF0018_RS06715 | -
14-methyl-hexa-decanoyl-ACP[acyl-carrier-protein] transferase | 14-methyl-hexa-decanoyl-ACP + CoA ⇌ acyl carrier protein + fa12coa,Anteiso-C17:0 CoA Anteisoheptadecanoyl-CoA | cytosol | 2.3.1.180 | WP_005018871.1 or HMPREF0018_RS05755 or HMPREF0018_RS08390 | -
2-methylbutanoyl-CoA[acyl-carrier-protein] transferase | 2-methylbutanoyl-CoA(4-) + acyl carrier protein ⇌ 2-methylbutanoyl-ACP,2-methylbutyryl-ACP + CoA | cytosol | 2.3.1.180 | HMPREF0018_RS05755 or WP_005018871.1 or HMPREF0018_RS08390 | -
12-methyl-tetra-decanoyl-ACP[acyl-carrier-protein] transferase | 12-methyl-tetra-decanoyl-ACP + CoA ⇌ acyl carrier protein + fa4coa,Anteiso-C15:0 CoA Anteisopentadecanoyl-CoA | cytosol | 2.3.1.180 | HMPREF0018_RS05755 or WP_005018871.1 or HMPREF0018_RS08390 | -
2-methylpropionyl-CoA[acyl-carrier-protein] transferase | acyl carrier protein + isobutyryl-CoA(4-) ⇌ 2-methylpropionyl-ACP,isobutyryl-ACP + CoA | cytosol | 2.3.1.180 | WP_005018871.1 or HMPREF0018_RS05755 or HMPREF0018_RS08390 | -
14-methyl-pentadecanoyl-ACP[acyl-carrier-protein] transferase | 14-methyl-pentadecanoyl-ACP + CoA ⇌ acyl carrier protein + fa6coa,Iso-C16:0 CoA Isohexadecanoyl-CoA | cytosol | 2.3.1.180 | WP_005018871.1 or HMPREF0018_RS05755 or HMPREF0018_RS08390 | -
15-methyl-hexa-decanoyl-ACP[acyl-carrier-protein] transferase | 15-methyl-hexa-decanoyl-ACP + CoA ⇌ acyl carrier protein + fa11coa, Iso-C17:0 CoA Isoheptadecanoyl-CoA | cytosol | 2.3.1.180 | HMPREF0018_RS05755 or WP_005018871.1 or HMPREF0018_RS08390 | -
13-methyl-tetra-decanoyl-ACP[acyl-carrier-protein] transferase | 13-methyl-tetra-decanoyl-ACP + CoA ⇌ acyl carrier protein + fa3coa,Iso-C15:0 CoA Isopentadecanoyl-CoA | cytosol | 2.3.1.180 | HMPREF0018_RS05755 or WP_005018871.1 or HMPREF0018_RS08390 | -
12-methyl-tridecanoyl-ACP[acyl-carrier-protein] transferase | 12-methyl-tridecanoyl-ACP + CoA ⇌ acyl carrier protein + fa1coa,Iso-C14:0 CoA Isotetradecanoyl-CoA | cytosol | 2.3.1.180 | WP_005018871.1 or HMPREF0018_RS08390 or HMPREF0018_RS05755 | -
3-methylbutanoyl-CoA[acyl-carrier-protein] transferase | acyl carrier protein + Isovaleryl-CoA ⇌ 3-methylbutanoyl-ACP,isovaleryl-ACP + CoA | cytosol | 2.3.1.180 | HMPREF0018_RS05755 or WP_005018871.1 or HMPREF0018_RS08390 | -
hexadecanoyl-ACP[acyl-carrier-protein] transferase | CoA + Palmitoyl-ACP (n-C16:0ACP) ⇌ acyl carrier protein + Palmitoyl-CoA (n-C16:0CoA) | cytosol | 2.3.1.180 | WP_005018871.1 or HMPREF0018_RS05755 or HMPREF0018_RS08390 | -
stearyl-ACP[acyl-carrier-protein] transferase | CoA + Octadecanoyl-ACP (n-C18:0ACP) ⇌ acyl carrier protein + Stearoyl-CoA (n-C18:0CoA) | cytosol | 2.3.1.180 | HMPREF0018_RS05755 or WP_005018871.1 or HMPREF0018_RS08390 | -
tetradecanoyl-ACP[acyl-carrier-protein] transferase | CoA + Myristoyl-ACP (n-C14:0ACP) ⇌ acyl carrier protein + Tetradecanoyl-CoA (n-C14:0CoA) | cytosol | 2.3.1.180 | WP_005018871.1 or HMPREF0018_RS08390 or HMPREF0018_RS05755 | -
myristoyl-1-acylglycerol-3-phosphate O-acyltransferase | 1-tetradecanoyl-sn-glycerol 3-phosphate + Tetradecanoyl-CoA (n-C14:0CoA) → CoA + 1,2-ditetradecanoyl-sn-glycerol 3-phosphate | cytosol | 2.3.1.51 | HMPREF0018_RS04600 or HMPREF0018_RS04925 | -
CDP-diacylglycerol synthetase (n-C14:0) | CTP + H+ + 1,2-ditetradecanoyl-sn-glycerol 3-phosphate → CDP-1,2-ditetradecanoylglycerol + Diphosphate | cytosol | 2.7.7.41 | HMPREF0018_RS01470 or DOM24_RS05685 | -
Phosphatidylglycerol synthase (n-C14:0) | CDP-1,2-ditetradecanoylglycerol + Glycerol 3-phosphate → CMP + H+ + Phosphatidylglycerophosphate (ditetradecanoyl, n-C14:0) | cytosol | 2.7.8.5 | pgsA or HMPREF0018_RS10040 | -
phosphatidylglycerol phosphate phosphatase (n-C14:0) | H2O + Phosphatidylglycerophosphate (ditetradecanoyl, n-C14:0) → Phosphatidylglycerol (ditetradecanoyl, n-C14:0) + phosphate | cytosol | 3.1.3.27 | HMPREF0018_RS13090 or WP_005404828.1 | -
myristoyl-cardiolipin synthase | 2 Phosphatidylglycerol (ditetradecanoyl, n-C14:0) ⇌ cardiolipin (tetratetradecanoyl, n-C14:0) + Glycerol | cytosol | 2.7.8.- | HMPREF0018_RS00670 or HMPREF0018_RS04920 | -
palmitoyl-cardiolipin synthase | 2 Phosphatidylglycerol (dihexadecanoyl, n-C16:0) ⇌ cardiolipin (tetrahexadecanoyl, n-C16:0) + Glycerol | cytosol | 2.7.8.- | HMPREF0018_RS00670 or HMPREF0018_RS04920 | -
stearoyl-cardiolipin synthase | 2 Phosphatidylglycerol (dioctadecanoyl, n-C18:0) ⇌ cardiolipin (tetraoctadecanoyl, n-C18:0) + Glycerol | cytosol | 2.7.8.- | HMPREF0018_RS00670 or HMPREF0018_RS04920 | -
anteisopentadecanoyl-cardiolipin synthase | 2 Phosphatidylglycerol (12-methyl-tetradecanoyl, anteiso-C15) ⇌ cardiolipin (12-methyl-tetradecanoyl, anteiso-C15) + Glycerol | cytosol | 2.7.8.- | HMPREF0018_RS04920 or HMPREF0018_RS00670 | -
anteisoheptadecanoyl-cardiolipin synthase | 2 Phosphatidylglycerol (14-methyl-hexadecanoyl, anteiso-C17) ⇌ cardiolipin (14-methyl-hexadecanoyl, anteiso-C17) + Glycerol | cytosol | 2.7.8.- | HMPREF0018_RS00670 or HMPREF0018_RS04920 | -
isotetradecanoyl-cardiolipin synthase | 2 Phosphatidylglycerol (12-methyltridecanoyl, iso-C14) ⇌ cardiolipin (12-methyl-tridecanoyl, iso-C14) + Glycerol | cytosol | 2.7.8.- | HMPREF0018_RS00670 or HMPREF0018_RS04920 | -
isopentadecanoyl-cardiolipin synthase | 2 Phosphatidylglycerol (13-methyltetradecanoyl, iso-C15) ⇌ cardiolipin (13-methyl-tetradecanoyl, iso-C15) + Glycerol | cytosol | 2.7.8.- | HMPREF0018_RS00670 or HMPREF0018_RS04920 | -
isohexadecanoyl-cardiolipin synthase | 2 Phosphatidylglycerol (14-methylpentadecanoyl, iso-C16) ⇌ cardiolipin (14-methyl-pentadecanoyl, iso-C16) + Glycerol | cytosol | 2.7.8.- | HMPREF0018_RS04920 or HMPREF0018_RS00670 | -
isoheptadecanoyl-cardiolipin synthase | 2 Phosphatidylglycerol (15-methyl-hexadecanoyl, iso-C17) ⇌ cardiolipin (15-methyl-hexadecanoyl, iso-C17) + Glycerol | cytosol | 2.7.8.- | HMPREF0018_RS00670 or HMPREF0018_RS04920 | -
Glycerol Kinase | ATP + Glycerol → ADP + Glycerol 3-phosphate + H+ | cytosol | 2.7.1.30 | HMPREF0018_RS06000 or WP_005018953.1 | -
glycerol-3-phosphate acyltransferase (C12:0) | Dodecanoyl-ACP (n-C12:0ACP) + Glycerol 3-phosphate → 1-acyl-sn-glycerol 3-phosphate(2-) + acyl carrier protein | cytosol | 2.3.1.15 | HMPREF0018_RS11950 | -
1-tetradecanoyl-sn-glycerol 3-phosphate O-acyltransferase (n-C12:0) | 1-acyl-sn-glycerol 3-phosphate(2-) + Dodecanoyl-ACP (n-C12:0ACP) → acyl carrier protein + 1,2-didodecanoyl-sn-glycerol 3-phosphate | cytosol | 2.3.1.51 | HMPREF0018_RS04600 or HMPREF0018_RS04925 | -
CDP-diacylglycerol synthetase (n-C12:0) | CTP + H+ + 1,2-didodecanoyl-sn-glycerol 3-phosphate → CDP-1,2-didodecanoylglycerol + Diphosphate | cytosol | 2.7.7.41 | HMPREF0018_RS01470 or DOM24_RS05685 | -
Phosphatidylglycerol synthase (n-C12:0) | CDP-1,2-didodecanoylglycerol + Glycerol 3-phosphate → CMP + H+ + Phosphatidylglycerophosphate (didodecanoyl, n-C12:0) | cytosol | 2.7.8.5 | pgsA or HMPREF0018_RS10040 | -
phosphatidylglycerol phosphate phosphatase (n-C14:0) | H2O + Phosphatidylglycerophosphate (didodecanoyl, n-C12:0) → Phosphatidylglycerol (didodecanoyl, n-C12:0) + phosphate | cytosol | 3.1.3.27 | HMPREF0018_RS13090 or WP_005404828.1 | -
Phosphatidylserine syntase (n-C12:0) | CDP-1,2-didodecanoylglycerol + L-serine → CMP + H+ + phosphatidylserine (didodecanoyl, n-C12:0) | cytosol | 2.7.8.8 | HMPREF0018_RS11595 or WP_005018422.1 | -
Phosphatidylserine decarboxylase (n-C12:0) | H+ + phosphatidylserine (didodecanoyl, n-C12:0) → CO2 + phosphatidylethanolamine (didodecanoyl, n-C12:0) | cytosol | 4.1.1.65 | WP_005017748.1 or HMPREF0018_RS13020 | -
Lysophospholipase L1 (2-acylglycerophosphotidate, n-C12:0) | 1-acyl-sn-glycerol 3-phosphate(2-) + H2O → laurate + Glycerol 3-phosphate + H+ | cytosol | 3.1.1.5 | HMPREF0018_RS08785 or WP_005019975.1 or HMPREF0018_RS08920 or HMPREF0018_RS07695 or HMPREF0018_RS03000 | -
glycerol-3-phosphate acyltransferase (C14:0) | Glycerol 3-phosphate + Myristoyl-ACP (n-C14:0ACP) → 1-tetradecanoyl-sn-glycerol 3-phosphate + acyl carrier protein | cytosol | 2.3.1.15 | HMPREF0018_RS11950 | -
1-tetradecanoyl-sn-glycerol 3-phosphate O-acyltransferase (n-C14:0) | 1-tetradecanoyl-sn-glycerol 3-phosphate + Myristoyl-ACP (n-C14:0ACP) → acyl carrier protein + 1,2-ditetradecanoyl-sn-glycerol 3-phosphate | cytosol | 2.3.1.51 | HMPREF0018_RS04600 or HMPREF0018_RS04925 | -
Lysophospholipase L1 (2-acylglycerophosphotidate, n-C14:0) | 1-tetradecanoyl-sn-glycerol 3-phosphate + H2O → Glycerol 3-phosphate + H+ + tetradecanoate (n-C14:0) | cytosol | 3.1.1.5 | HMPREF0018_RS08785 or WP_005019975.1 or HMPREF0018_RS08920 or HMPREF0018_RS07695 or HMPREF0018_RS03000 | -
glycerol-3-phosphate acyltransferase (C14:1) | Glycerol 3-phosphate + cis-tetradec-7-enoyl-[acyl-carrier protein] (n-C14:1) → 1-tetradec-7-enoyl-sn-glycerol 3-phosphate + acyl carrier protein | cytosol | 2.3.1.15 | HMPREF0018_RS11950 | -
1-tetradec-7-enoyl-sn-glycerol 3-phosphate O-acyltransferase (n-C14:1) | 1-tetradec-7-enoyl-sn-glycerol 3-phosphate + cis-tetradec-7-enoyl-[acyl-carrier protein] (n-C14:1) → acyl carrier protein + 1,2-ditetradec-7-enoyl-sn-glycerol 3-phosphate | cytosol | 2.3.1.51 | HMPREF0018_RS04925 or HMPREF0018_RS04600 | -
CDP-diacylglycerol synthetase (n-C14:1) | CTP + H+ + 1,2-ditetradec-7-enoyl-sn-glycerol 3-phosphate → CDP-1,2-ditetradec-7-enoylglycerol + Diphosphate | cytosol | 2.7.7.41 | HMPREF0018_RS01470 or DOM24_RS05685 | -
Phosphatidylglycerol synthase (n-C14:1) | CDP-1,2-ditetradec-7-enoylglycerol + Glycerol 3-phosphate → CMP + H+ + Phosphatidylglycerophosphate (ditetradec-7-enoyl, n-C14:1) | cytosol | 2.7.8.5 | HMPREF0018_RS10040 or pgsA | -
phosphatidylglycerol phosphate phosphatase (n-C14:1) | H2O + Phosphatidylglycerophosphate (ditetradec-7-enoyl, n-C14:1) → Phosphatidylglycerol (ditetradec-7-enoyl, n-C14:1) + phosphate | cytosol | 3.1.3.27 | HMPREF0018_RS13090 or WP_005404828.1 | -
Phosphatidylserine syntase (n-C14:1) | CDP-1,2-ditetradec-7-enoylglycerol + L-serine → CMP + H+ + phosphatidylserine (ditetradec-7-enoyl, n-C14:1) | cytosol | 2.7.8.8 | HMPREF0018_RS11595 or WP_005018422.1 | -
Phosphatidylserine decarboxylase (n-C14:1) | H+ + phosphatidylserine (ditetradec-7-enoyl, n-C14:1) → CO2 + phosphatidylethanolamine (ditetradec-7-enoyl, n-C14:1) | cytosol | 4.1.1.65 | WP_005017748.1 or HMPREF0018_RS13020 | -
Lysophospholipase L1 (2-acylglycerophosphotidate, n-C14:1) | 1-tetradec-7-enoyl-sn-glycerol 3-phosphate + H2O → Glycerol 3-phosphate + H+ + tetradecenoate (n-C14:1) | cytosol | 3.1.1.5 | HMPREF0018_RS08785 or WP_005019975.1 or HMPREF0018_RS08920 or HMPREF0018_RS03000 or HMPREF0018_RS07695 | -
glycerol-3-phosphate acyltransferase (C16:0) | Glycerol 3-phosphate + Palmitoyl-ACP (n-C16:0ACP) → 1-hexadecanoyl-sn-glycerol 3-phosphate + acyl carrier protein | cytosol | 2.3.1.15 | HMPREF0018_RS11950 | -
palmitoyl-1-acylglycerol-3-phosphate O-acyltransferase | 1-hexadecanoyl-sn-glycerol 3-phosphate + Palmitoyl-CoA (n-C16:0CoA) → CoA + 1,2-dihexadecanoyl-sn-glycerol 3-phosphate | cytosol | 2.3.1.51 | HMPREF0018_RS04925 or HMPREF0018_RS04600 | -
CDP-diacylglycerol synthetase (n-C16:0) | CTP + H+ + 1,2-dihexadecanoyl-sn-glycerol 3-phosphate → CDP-1,2-dihexadecanoylglycerol + Diphosphate | cytosol | 2.7.7.41 | DOM24_RS05685 or HMPREF0018_RS01470 | -
Phosphatidylglycerol synthase (n-C16:0) | CDP-1,2-dihexadecanoylglycerol + Glycerol 3-phosphate → CMP + H+ + Phosphatidylglycerophosphate (dihexadecanoyl, n-C16:0) | cytosol | 2.7.8.5 | pgsA or HMPREF0018_RS10040 | -
phosphatidylglycerol phosphate phosphatase (n-C16:0) | H2O + Phosphatidylglycerophosphate (dihexadecanoyl, n-C16:0) → Phosphatidylglycerol (dihexadecanoyl, n-C16:0) + phosphate | cytosol | 3.1.3.27 | WP_005404828.1 or HMPREF0018_RS13090 | -
Phosphatidylserine syntase (n-C16:0) | CDP-1,2-dihexadecanoylglycerol + L-serine → CMP + H+ + phosphatidylserine (dihexadecanoyl, n-C16:0) | cytosol | 2.7.8.8 | WP_005018422.1 or HMPREF0018_RS11595 | -
Phosphatidylserine decarboxylase (n-C16:0) | H+ + phosphatidylserine (dihexadecanoyl, n-C16:0) → CO2 + phosphatidylethanolamine (dihexadecanoyl, n-C16:0) | cytosol | 4.1.1.65 | HMPREF0018_RS13020 or WP_005017748.1 | -
1-hexadecanoyl-sn-glycerol 3-phosphate O-acyltransferase (n-C16:0) | 1-hexadecanoyl-sn-glycerol 3-phosphate + Palmitoyl-ACP (n-C16:0ACP) → acyl carrier protein + 1,2-dihexadecanoyl-sn-glycerol 3-phosphate | cytosol | 2.3.1.51 | HMPREF0018_RS04925 or HMPREF0018_RS04600 | -
Lysophospholipase L1 (2-acylglycerophosphotidate, n-C16:0) | 1-hexadecanoyl-sn-glycerol 3-phosphate + H2O → Glycerol 3-phosphate + H+ + Hexadecanoate (n-C16:0) | cytosol | 3.1.1.5 | HMPREF0018_RS07695 or HMPREF0018_RS03000 or WP_005019975.1 or HMPREF0018_RS08920 or HMPREF0018_RS08785 | -
glycerol-3-phosphate acyltransferase (C16:1) | Glycerol 3-phosphate + cis-hexadec-9-enoyl-[acyl-carrier protein] (n-C16:1) → 1-hexadec-9-enoyl-sn-glycerol 3-phosphate + acyl carrier protein | cytosol | 2.3.1.15 | HMPREF0018_RS11950 | -
1-hexadec-7-enoyl-sn-glycerol 3-phosphate O-acyltransferase (n-C16:1) | 1-hexadec-9-enoyl-sn-glycerol 3-phosphate + cis-hexadec-9-enoyl-[acyl-carrier protein] (n-C16:1) → acyl carrier protein + 1,2-dihexadec-9-enoyl-sn-glycerol 3-phosphate | cytosol | 2.3.1.51 | HMPREF0018_RS04600 or HMPREF0018_RS04925 | -
CDP-diacylglycerol synthetase (n-C16:1) | CTP + H+ + 1,2-dihexadec-9-enoyl-sn-glycerol 3-phosphate → CDP-1,2-dihexadec-9-enoylglycerol + Diphosphate | cytosol | 2.7.7.41 | DOM24_RS05685 or HMPREF0018_RS01470 | -
Phosphatidylglycerol synthase (n-C16:1) | CDP-1,2-dihexadec-9-enoylglycerol + Glycerol 3-phosphate → CMP + H+ + Phosphatidylglycerophosphate (dihexadec-9-enoyl, n-C16:1) | cytosol | 2.7.8.5 | pgsA or HMPREF0018_RS10040 | -
phosphatidylglycerol phosphate phosphatase (n-C16:1) | H2O + Phosphatidylglycerophosphate (dihexadec-9-enoyl, n-C16:1) → Phosphatidylglycerol (dihexadec-9-enoyl, n-C16:1) + phosphate | cytosol | 3.1.3.27 | HMPREF0018_RS13090 or WP_005404828.1 | -
Phosphatidylserine syntase (n-C16:1) | CDP-1,2-dihexadec-9-enoylglycerol + L-serine → CMP + H+ + phosphatidylserine (dihexadec-9-enoyl, n-C16:1) | cytosol | 2.7.8.8 | HMPREF0018_RS11595 or WP_005018422.1 | -
Phosphatidylserine decarboxylase (n-C16:1) | H+ + phosphatidylserine (dihexadec-9-enoyl, n-C16:1) → CO2 + phosphatidylethanolamine (dihexadec-9enoyl, n-C16:1) | cytosol | 4.1.1.65 | HMPREF0018_RS13020 or WP_005017748.1 | -
Lysophospholipase L1 (2-acylglycerophosphotidate, n-C16:1) | 1-hexadec-9-enoyl-sn-glycerol 3-phosphate + H2O → Glycerol 3-phosphate + H+ + Hexadecenoate (n-C16:1) | cytosol | 3.1.1.5 | HMPREF0018_RS07695 or HMPREF0018_RS03000 or HMPREF0018_RS08785 or HMPREF0018_RS08920 or WP_005019975.1 | -
glycerol-3-phosphate acyltransferase (C18:0) | Glycerol 3-phosphate + Octadecanoyl-ACP (n-C18:0ACP) → 1-octadecanoyl-sn-glycerol 3-phosphate + acyl carrier protein | cytosol | 2.3.1.15 | HMPREF0018_RS11950 | -
stearoyl-1-acylglycerol-3-phosphate O-acyltransferase | 1-octadecanoyl-sn-glycerol 3-phosphate + Stearoyl-CoA (n-C18:0CoA) → CoA + 1,2-dioctadecanoyl-sn-glycerol 3-phosphate | cytosol | 2.3.1.51 | HMPREF0018_RS04600 or HMPREF0018_RS04925 | -
CDP-diacylglycerol synthetase (n-C18:0) | CTP + H+ + 1,2-dioctadecanoyl-sn-glycerol 3-phosphate → CDP-1,2-dioctadecanoylglycerol + Diphosphate | cytosol | 2.7.7.41 | HMPREF0018_RS01470 or DOM24_RS05685 | -
Phosphatidylglycerol synthase (n-C18:0) | CDP-1,2-dioctadecanoylglycerol + Glycerol 3-phosphate → CMP + H+ + Phosphatidylglycerophosphate (dioctadecanoyl, n-C18:0) | cytosol | 2.7.8.5 | HMPREF0018_RS10040 or pgsA | -
phosphatidylglycerol phosphate phosphatase (n-C18:0) | H2O + Phosphatidylglycerophosphate (dioctadecanoyl, n-C18:0) → Phosphatidylglycerol (dioctadecanoyl, n-C18:0) + phosphate | cytosol | 3.1.3.27 | HMPREF0018_RS13090 or WP_005404828.1 | -
Phosphatidylserine syntase (n-C18:0) | CDP-1,2-dioctadecanoylglycerol + L-serine → CMP + H+ + phosphatidylserine (dioctadecanoyl, n-C18:0) | cytosol | 2.7.8.8 | WP_005018422.1 or HMPREF0018_RS11595 | -
Phosphatidylserine decarboxylase (n-C18:0) | H+ + phosphatidylserine (dioctadecanoyl, n-C18:0) → CO2 + phosphatidylethanolamine (dioctadecanoyl, n-C18:0) | cytosol | 4.1.1.65 | WP_005017748.1 or HMPREF0018_RS13020 | -
1-octadecanoyl-sn-glycerol 3-phosphate O-acyltransferase (n-C18:0) | 1-octadecanoyl-sn-glycerol 3-phosphate + Octadecanoyl-ACP (n-C18:0ACP) → acyl carrier protein + 1,2-dioctadecanoyl-sn-glycerol 3-phosphate | cytosol | 2.3.1.51 | HMPREF0018_RS04925 or HMPREF0018_RS04600 | -
Lysophospholipase L1 (2-acylglycerophosphotidate, n-C18:0) | 1-octadecanoyl-sn-glycerol 3-phosphate + H2O → Glycerol 3-phosphate + H+ + octadecanoate (n-C18:0) | cytosol | 3.1.1.5 | HMPREF0018_RS08785 or HMPREF0018_RS08920 or WP_005019975.1 or HMPREF0018_RS07695 or HMPREF0018_RS03000 | -
glycerol-3-phosphate acyltransferase (C18:1) | Glycerol 3-phosphate + cis-octadec-11-enoyl-[acyl-carrier protein] (n-C18:1) → 1-octadec-11-enoyl-sn-glycerol 3-phosphate + acyl carrier protein | cytosol | 2.3.1.15 | HMPREF0018_RS11950 | -
1-octadec-7-enoyl-sn-glycerol 3-phosphate O-acyltransferase (n-C18:1) | 1-octadec-11-enoyl-sn-glycerol 3-phosphate + cis-octadec-11-enoyl-[acyl-carrier protein] (n-C18:1) → acyl carrier protein + 1,2-dioctadec-11-enoyl-sn-glycerol 3-phosphate | cytosol | 2.3.1.51 | HMPREF0018_RS04925 or HMPREF0018_RS04600 | -
CDP-diacylglycerol synthetase (n-C18:1) | CTP + H+ + 1,2-dioctadec-11-enoyl-sn-glycerol 3-phosphate → CDP-1,2-dioctadec-11-enoylglycerol + Diphosphate | cytosol | 2.7.7.41 | DOM24_RS05685 or HMPREF0018_RS01470 | -
Phosphatidylglycerol synthase (n-C18:1) | CDP-1,2-dioctadec-11-enoylglycerol + Glycerol 3-phosphate → CMP + H+ + Phosphatidylglycerophosphate (dioctadec-11-enoyl, n-C18:1) | cytosol | 2.7.8.5 | HMPREF0018_RS10040 or pgsA | -
phosphatidylglycerol phosphate phosphatase (n-C18:1) | H2O + Phosphatidylglycerophosphate (dioctadec-11-enoyl, n-C18:1) → Phosphatidylglycerol (dioctadec-11-enoyl, n-C18:1) + phosphate | cytosol | 3.1.3.27 | HMPREF0018_RS13090 or WP_005404828.1 | -
Phosphatidylserine syntase (n-C18:1) | CDP-1,2-dioctadec-11-enoylglycerol + L-serine → CMP + H+ + phosphatidylserine (dioctadec-11-enoyl, n-C18:1) | cytosol | 2.7.8.8 | HMPREF0018_RS11595 or WP_005018422.1 | -
Phosphatidylserine decarboxylase (n-C18:1) | H+ + phosphatidylserine (dioctadec-11-enoyl, n-C18:1) → CO2 + phosphatidylethanolamine (dioctadec-11-enoyl, n-C18:1) | cytosol | 4.1.1.65 | WP_005017748.1 or HMPREF0018_RS13020 | -
Lysophospholipase L1 (2-acylglycerophosphotidate, n-C18:1) | 1-octadec-11-enoyl-sn-glycerol 3-phosphate + H2O → Glycerol 3-phosphate + H+ + octadecenoate (n-C18:1) | cytosol | 3.1.1.5 | HMPREF0018_RS08920 or WP_005019975.1 or HMPREF0018_RS08785 or HMPREF0018_RS03000 or HMPREF0018_RS07695 | -
anteisopentadecanoyl-glycerol-3-phosphate O-acyltransferase | fa4coa,Anteiso-C15:0 CoA Anteisopentadecanoyl-CoA + Glycerol 3-phosphate + H+ → 1-anteisopentadecanoyl-sn-glycerol 3-phosphate (12-methyl-tetradecanoyl, anteiso-C15) + CoA | cytosol | 2.3.1.15 | HMPREF0018_RS11950 | -
anteisopentadecanoyl-1-acylglycerol-3-phosphate O-acyltransferase | 1-anteisopentadecanoyl-sn-glycerol 3-phosphate (12-methyl-tetradecanoyl, anteiso-C15) + fa4coa,Anteiso-C15:0 CoA Anteisopentadecanoyl-CoA → CoA + H+ + 1,2-dianteisopentadecanoyl-sn-glycerol 3-phosphate (12-methyl-tetradecanoyl, anteiso-C15) | cytosol | 2.3.1.51 | HMPREF0018_RS04925 or HMPREF0018_RS04600 | -
anteisopentadecanoyl-phosphatidate cytidylyltransferase | CTP + H+ + 1,2-dianteisopentadecanoyl-sn-glycerol 3-phosphate (12-methyl-tetradecanoyl, anteiso-C15) → CDP-1,2-dianteisopentadecanoylglycerol (12-methyl-tetradecanoyl, anteiso-C15) + Diphosphate | cytosol | 2.7.7.41 | DOM24_RS05685 or HMPREF0018_RS01470 | -
anteisopentadecanoyl-CDPdiacylglycerolsn-glycerol-3-phosphate 3-phosphatidyltransferase | CDP-1,2-dianteisopentadecanoylglycerol (12-methyl-tetradecanoyl, anteiso-C15) + Glycerol 3-phosphate → CMP + H+ + Phosphatidylglycerophosphate (12-methyl-tetradecanoyl, anteiso-C15) | cytosol | 2.7.8.5 | HMPREF0018_RS10040 or pgsA | -
anteisopentadecanoyl-Phosphatidylglycerophosphate phosphohydrolase | H2O + Phosphatidylglycerophosphate (12-methyl-tetradecanoyl, anteiso-C15) → Phosphatidylglycerol (12-methyl-tetradecanoyl, anteiso-C15) + phosphate | cytosol | 3.1.3.27 | WP_005404828.1 or HMPREF0018_RS13090 | -
anteisopentadecanoyl-CDPdiacylglycerol-serine O-phosphatidyltransferase | CDP-1,2-dianteisopentadecanoylglycerol (12-methyl-tetradecanoyl, anteiso-C15) + L-serine → CMP + H+ + Phosphatidylserine (12-methyl-tetradecanoyl, anteiso-C15) | cytosol | 2.7.8.8 | HMPREF0018_RS11595 or WP_005018422.1 | -
anteisopentadecanoyl-phosphatidylserine decarboxylase | H+ + Phosphatidylserine (12-methyl-tetradecanoyl, anteiso-C15) → CO2 + Phosphatidylethanolamine (12-methyl-tetradecanoyl, anteiso-C15) | cytosol | 4.1.1.65 | HMPREF0018_RS13020 or WP_005017748.1 | -
anteisoheptadecanoyl-glycerol-3-phosphate O-acyltransferase | fa12coa,Anteiso-C17:0 CoA Anteisoheptadecanoyl-CoA + Glycerol 3-phosphate → 1-anteisoheptadecanoyl-sn-glycerol 3-phosphate (14-methyl-hexadecanoyl, anteiso-C17) + CoA | cytosol | 2.3.1.15 | HMPREF0018_RS11950 | -
anteisoheptadecanoyl-1-acylglycerol-3-phosphate O-acyltransferase | 1-anteisoheptadecanoyl-sn-glycerol 3-phosphate (14-methyl-hexadecanoyl, anteiso-C17) + fa12coa,Anteiso-C17:0 CoA Anteisoheptadecanoyl-CoA → CoA + 1,2-dianteisoheptadecanoyl-sn-glycerol 3-phosphate (14-methyl-hexadecanoyl, anteiso-C17) | cytosol | 2.3.1.51 | HMPREF0018_RS04600 or HMPREF0018_RS04925 | -
anteisoheptadecanoyl-phosphatidate cytidylyltransferase | CTP + H+ + 1,2-dianteisoheptadecanoyl-sn-glycerol 3-phosphate (14-methyl-hexadecanoyl, anteiso-C17) → CDP-1,2-dianteisoheptadecanoylglycerol (14-methyl-hexadecanoyl, anteiso-C17) + Diphosphate | cytosol | 2.7.7.41 | HMPREF0018_RS01470 or DOM24_RS05685 | -
anteisoheptadecanoyl-CDPdiacylglycerolsn-glycerol-3-phosphate 3-phosphatidyltransferase | CDP-1,2-dianteisoheptadecanoylglycerol (14-methyl-hexadecanoyl, anteiso-C17) + Glycerol 3-phosphate → CMP + H+ + Phosphatidylglycerophosphate (14-methyl-hexadecanoyl, anteiso-C17) | cytosol | 2.7.8.5 | HMPREF0018_RS10040 or pgsA | -
anteisoheptadecanoyl-Phosphatidylglycerophosphate phosphohydrolase | H2O + Phosphatidylglycerophosphate (14-methyl-hexadecanoyl, anteiso-C17) → Phosphatidylglycerol (14-methyl-hexadecanoyl, anteiso-C17) + phosphate | cytosol | 3.1.3.27 | WP_005404828.1 or HMPREF0018_RS13090 | -
anteisoheptadecanoyl-CDPdiacylglycerol-serine O-phosphatidyltransferase | CDP-1,2-dianteisoheptadecanoylglycerol (14-methyl-hexadecanoyl, anteiso-C17) + L-serine → CMP + H+ + Phosphatidylserine (14-methyl-hexadecanoyl, anteiso-C17) | cytosol | 2.7.8.8 | HMPREF0018_RS11595 or WP_005018422.1 | -
anteisoheptadecanoyl-phosphatidylserine decarboxylase | H+ + Phosphatidylserine (14-methyl-hexadecanoyl, anteiso-C17) → CO2 + Phosphatidylethanolamine (14-methyl-hexadecanoyl, anteiso-C17) | cytosol | 4.1.1.65 | HMPREF0018_RS13020 or WP_005017748.1 | -
isotetradecanoyl-glycerol-3-phosphate O-acyltransferase | Glycerol 3-phosphate + H+ + fa1coa,Iso-C14:0 CoA Isotetradecanoyl-CoA → 1-isotetradecanoyl-sn-glycerol 3-phosphate (12-methyl-tridecanoyl, iso-C14) + CoA | cytosol | 2.3.1.15 | HMPREF0018_RS11950 | -
isotetradecanoyl-1-acylglycerol-3-phosphate O-acyltransferase | 1-isotetradecanoyl-sn-glycerol 3-phosphate (12-methyl-tridecanoyl, iso-C14) + fa1coa,Iso-C14:0 CoA Isotetradecanoyl-CoA → CoA + H+ + 1,2-diisotetradecanoyl-sn-glycerol 3-phosphate (12-methyl-tridecanoyl, iso-C14) | cytosol | 2.3.1.51 | HMPREF0018_RS04600 or HMPREF0018_RS04925 | -